AGORA2 Staphylococcus aureus M1367: Methionine and cysteine metabolism
Organism: Staphylococcus aureus M1367
19 reactions and 20 genes.

1. Methyltransferase (5MTHCYST), EC 2.1.1.-
   5 Methyltetrahydropteroyltri L glutamate + S-Adenosyl-L-homocysteine + H+ <=> S-Adenosyl-L-methionine + Tetrahydropteroyltri L glutamate  (cytosol)
   Genes: U7Y_RS16895

2. S-adenosylhomocysteine nucleosidase reversible (AHCYSNS_r), EC 3.2.2.9
   S-Adenosyl-L-homocysteine + H2O <=> Adenine + S-Ribosyl-L-homocysteine  (cytosol)
   Genes: U7Y_RS09625 and U7Y_RS09625

3. S-ribosylhomocysteine cleavage enzyme (RHCCE), EC 4.4.1.21
   S-Ribosyl-L-homocysteine => 4,5-dihydroxy-2,3-pentanedione + L-homocysteine  (cytosol)
   Genes: U7Y_RS12405

4. Cystathionine Beta-Synthase (CYSTS), EC 4.2.1.22
   L-homocysteine + L-serine => L-cystathionine + H2O  (cytosol)
   Genes: 1158490.3.2636_8.peg or 1158490.3.2690_5.peg

5. Cystathionine G-Lyase (CYSTGL), EC 4.4.1.1
   L-cystathionine + H2O => 2-Oxobutanoate + L-cysteine + Ammonium  (cytosol)
   Genes: U7Y_RS17275

6. O-succinylhomoserine lyase (elimination), reversible (SHSL4r), EC 4.2.99.9
   H2O + O-Succinyl-L-homoserine <=> 2-Oxobutanoate + H+ + Ammonium + Succinate  (cytosol)
   Genes: U7Y_RS16910

7. O-succinylhomoserine lyase reversible (SHSL1r), EC 4.2.99.9
   L-cysteine + O-Succinyl-L-homoserine <=> L-cystathionine + H+ + Succinate  (cytosol)
   Genes: U7Y_RS16910

8. cystathionine b-lyase (CYSTL), EC 4.4.1.8
   L-cystathionine + H2O => L-homocysteine + Ammonium + Pyruvate  (cytosol)
   Genes: U7Y_RS16905

9. Methionine Synthase (METS), EC 2.1.1.13
   5-Methyltetrahydrofolate + L-homocysteine => H+ + L-methionine + 5,6,7,8-Tetrahydrofolate  (cytosol)

10. Methionine Adenosyltransferase (METAT), EC 2.5.1.6
   ATP + H2O + L-methionine => S-Adenosyl-L-methionine + phosphate + Diphosphate  (cytosol)
   Genes: U7Y_RS10535

11. L-methionine-S-oxide reductase, reversible (METSOXR1r), EC 1.8.4.13, 1.8.4.14
   L-Methionine Sulfoxide + Reduced thioredoxin <=> H2O + L-methionine + Oxidized thioredoxin  (cytosol)
   Genes: U7Y_RS14985 or U7Y_RS08460

12. cysteine synthase (Thiosulfate) (CYSS3r), EC 2.5.1.47
   O-Acetyl-L-serine + Reduced thioredoxin + thiosulfate(2-) <=> Acetate + L-cysteine + H+ + Sulfite + Oxidized thioredoxin  (cytosol)
   Genes: U7Y_RS15735 or U7Y_RS17555

13. Cysteine Desulfhydrase (CYSDS), EC 4.4.1.1
   L-cysteine + H2O => Hydrogen sulfide + Ammonium + Pyruvate  (cytosol)
   Genes: U7Y_RS17275 or U7Y_RS16905

14. cysteine synthase (CYSS), EC 2.5.1.47
   O-Acetyl-L-serine + Hydrogen sulfide => Acetate + L-cysteine + H+  (cytosol)
   Genes: 1158490.3.2636_8.peg or 1158490.3.2690_5.peg

15. O-Acetyl-L-homoserine succinate-lyase (adding cysteine) (METB1), EC 2.5.1.48
   O-Acetyl-L-homoserine + L-cysteine => Acetate + L-cystathionine + H+  (cytosol)
   Genes: 1158490.3.2562.peg

16. 5 methyltetrahydropteroyltriglutamate homocysteine S methyltransferase (MTHPTGHM), EC 2.1.1.14
   5 Methyltetrahydropteroyltri L glutamate + L-homocysteine => L-methionine + Tetrahydropteroyltri L glutamate  (cytosol)
   Genes: 1158490.3.2559_18.peg

17. homoserine O-trans-acetylase (HSERTA), EC 2.3.1.31
   Acetyl-CoA + L-homoserine <=> O-Acetyl-L-homoserine + CoA  (cytosol)
   Genes: 1158490.3.2233.peg

18. Serine acetyltransferase (EC 2.3.1.30) (SERATi)
   Acetyl-CoA + L-serine => O-Acetyl-L-serine + CoA  (cytosol)
   Genes: 1158490.3.17_1.peg or 1158490.3.855_3.peg

19. L-Serine Ammonia-Lyase Ec:4.3.1.17 (r0060)
   L-serine => Ammonium + Pyruvate  (cytosol)
   Genes: U7Y_RS14335 and U7Y_RS14340

Genes: U7Y_RS16895, U7Y_RS09625, U7Y_RS17275, U7Y_RS16905, 1158490.3.2636_8.peg, 1158490.3.2690_5.peg, U7Y_RS15735, U7Y_RS17555, 1158490.3.2233.peg, U7Y_RS10535, 1158490.3.2562.peg, U7Y_RS14985, U7Y_RS08460, 1158490.3.2559_18.peg, U7Y_RS12405, 1158490.3.17_1.peg, 1158490.3.855_3.peg, U7Y_RS16910, U7Y_RS14335, U7Y_RS14340